De Novo Triacylglycerol Biosynthesis TG(a-25:0/i-17:0/16:0) (SMP0039408, PW040312)

Organism: Homo sapiens
Category: Metabolic

Summary:
A triglyceride (TG, triacylglycerol, TAG, or triacylglyceride) is an ester derived from glycerol and three fatty acids. Triglycerides are the main constituents of body fat in humans and other animals, as well as vegetable fat. They are also present in the blood to enable the bidirectional transference of adipose fat and blood glucose from the liver, and are a major component of human skin oils. (Wikipedia) De novo biosynthesis of triglycerides is also known as the phosphatidic acid pathway, and it is mainly associated with the liver and adipose tissue. All membrane-localized enzymes are coloured dark green in the image. First, dihydroxyacetone phosphate (or glycerone phosphate) from glycolysis is used by the cytosolic enzyme glycerol-3-phosphate dehydrogenase [NAD(+)] to synthesize sn-glycerol 3-phosphate. Second, the mitochondrial outer membrane enzyme glycerol-3-phosphate acyltransferase esterifies an acyl-group to the sn-1 position of sn-glycerol 3-phosphate to form 1-acyl-sn-glycerol 3-phosphate (lysophosphatidic acid or LPA). The next three steps are localized to the endoplasmic reticulum membrane. The enzyme 1-acyl-sn-glycerol-3-phosphate acyltransferase converts LPA into phosphatidic acid (1,2-diacyl-sn-glycerol 3-phosphate) by esterifying an acyl-group to the sn-2 position of the glycerol backbone. Next, magnesium-dependent phosphatidate phosphatase catalyzes the conversion of phosphatidic acid into diacylglycerol. Last, the enzyme diacylglycerol O-acyltransferase synthesizes triacylglycerol from diacylglycerol and a fatty acyl-CoA.

Proteins:
Glycerol-3-phosphate acyltransferase 1, mitochondrial (GPAM, Q9HCL2); Glycerol-3-phosphate dehydrogenase [NAD(+)], cytoplasmic (GPD1, P21695); 1-acyl-sn-glycerol-3-phosphate acyltransferase alpha (AGPAT1, Q99943); Diacylglycerol O-acyltransferase 1 (DGAT1, O75907); Phosphatidate phosphatase LPIN1 (LPIN1, Q14693)

Metabolites:
Anteisopentacosanoyl-CoA; Coenzyme A; DG(a-25:0/i-17:0/0:0); Dihydroxyacetone phosphate; Glycerol 3-phosphate; Hydrogen Ion; Isoheptadecanoyl-CoA; LPA(a-25:0/0:0); NAD; NADH; PA(a-25:0/i-17:0); Palmityl-CoA; Phosphate; TG(a-25:0/i-17:0/16:0); Water

Steps:
1. NADH + Dihydroxyacetone phosphate + Hydrogen Ion => NAD + Glycerol 3-phosphate; enzyme: Glycerol-3-phosphate dehydrogenase [NAD(+)], cytoplasmic (GPD1)
2. Anteisopentacosanoyl-CoA + Glycerol 3-phosphate => Coenzyme A + LPA(a-25:0/0:0); enzyme: Glycerol-3-phosphate acyltransferase 1, mitochondrial (GPAM)
3. LPA(a-25:0/0:0) + Isoheptadecanoyl-CoA => Coenzyme A + PA(a-25:0/i-17:0); enzyme: 1-acyl-sn-glycerol-3-phosphate acyltransferase alpha (AGPAT1)
4. Water + PA(a-25:0/i-17:0) => Phosphate + DG(a-25:0/i-17:0/0:0); enzyme: Phosphatidate phosphatase LPIN1 (LPIN1)
5. Palmityl-CoA + DG(a-25:0/i-17:0/0:0) => Coenzyme A + TG(a-25:0/i-17:0/16:0); enzyme: Diacylglycerol O-acyltransferase 1 (DGAT1)

Linked pathways:
Glycolysis via Dihydroxyacetone phosphate

References:
PMID 18238778, PMID 21873652, PMID 16214399, PMID 8944226, PMID 24549054, PMID 7772607, PMID 14702039, PMID 17974005